Bacteroides sp. 3_1_33FAA (cgj-tang/MAMBO_MCMC_run): Tyrosine, Tryptophan, and Phenylalanine Metabolism
Organism: Bacteroides sp.
17 reactions and 19 genes.
The model file names no subsystems; reactions are grouped by the subsystem or pathway that their identifiers have in BiGG, VMH, KEGG or MetaCyc, so a group may be only a fragment of its pathway.

reaction | equation | compartment | EC | gene rule | PMID
3-deoxy-D-arabino-heptulosonate 7-phosphate synthetase | D-Erythrose 4-phosphate + H2O + Phosphoenolpyruvate -> 2-Dehydro-3-deoxy-D-arabino-heptonate 7-phosphate + phosphate | cytosol | 4.1.2.15 | 0000000.0.peg.1039 | -
3-dehydroquinate synthase | 2-Dehydro-3-deoxy-D-arabino-heptonate 7-phosphate -> 3-Dehydroquinate + phosphate | cytosol | 4.2.3.4 | 0000000.0.peg.3961 | -
3-dehydroquinate dehydratase, irreversible | 3-Dehydroquinate -> 3-Dehydroshikimate + H2O | cytosol | 4.2.1.10 | 0000000.0.peg.2177 | -
shikimate dehydrogenase | 3-Dehydroshikimate + H+ + NADPH <-> NADP+ + Shikimate | cytosol | 1.1.1.25 | 0000000.0.peg.529 | -
shikimate kinase | ATP + Shikimate -> ADP + H+ + Shikimate 5-phosphate | cytosol | 2.7.1.71 | 457391.3.peg.3247 | -
3-phosphoshikimate 1-carboxyvinyltransferase | Phosphoenolpyruvate + Shikimate 5-phosphate <-> 5-O-(1-Carboxyvinyl)-3-phosphoshikimate + phosphate | cytosol | 2.5.1.19 | 457391.3.peg.3947 | -
chorismate synthase | 5-O-(1-Carboxyvinyl)-3-phosphoshikimate -> chorismate + phosphate | cytosol | 4.2.3.5 | 457391.3.peg.533 | -
anthranilate synthase | chorismate + L-glutamine -> anthranilate + L-glutamate(1-) + H+ + pyruvate | cytosol | 4.1.3.27 | 457391.3.peg.1663 and 457391.3.peg.1664 | -
anthranilate phosphoribosyltransferase | anthranilate + 5-Phospho-alpha-D-ribose 1-diphosphate -> Diphosphate + N-(5-Phospho-D-ribosyl)anthranilate | cytosol | 2.4.2.18 | 457391.3.peg.1665 | -
phenylalanine transaminase | 2-Oxoglutarate + L-phenylalanine <-> L-glutamate(1-) + keto-phenylpyruvate | cytosol | 2.6.1.58 | 0000000.0.peg.1038 or 0000000.0.peg.755 | -
tyrosine transaminase | 2-Oxoglutarate + L-tyrosine <-> 3-(4-hydroxyphenyl)pyruvate + L-glutamate(1-) | cytosol | 2.6.1.5 | 0000000.0.peg.1038 or 0000000.0.peg.755 | -
chorismate mutase | chorismate -> Prephenate | cytosol | 5.4.99.5 | 457391.3.peg.1039 | -
prephenate dehydrogenase | NAD+ + Prephenate -> 3-(4-hydroxyphenyl)pyruvate + CO2 + NADH | cytosol | 1.3.1.12 | 457391.3.peg.1040 | -
PrephenateNADP+ oxidoreductase(decarboxylating) | NADP+ + Prephenate -> 3-(4-hydroxyphenyl)pyruvate + CO2 + NADPH | cytosol | 1.3.1.13 | 0000000.0.peg.1040 | -
prephenate dehydratase | H+ + Prephenate -> CO2 + H2O + keto-phenylpyruvate | cytosol | 4.2.1.51 | 457391.3.peg.1037 | -
indole-3-glycerol-phosphate synthase | 1-(2-Carboxyphenylamino)-1-deoxy-D-ribulose 5-phosphate + H+ -> C-(3-Indolyl)-glycerol 3-phosphate + CO2 + H2O | cytosol | 4.1.1.48 | 457391.3.peg.1666 | -
tryptophan synthase (indoleglycerol phosphate) | C-(3-Indolyl)-glycerol 3-phosphate + L-serine -> Glyceraldehyde 3-phosphate + H2O + L-tryptophan | cytosol | 4.2.1.20 | 457391.3.peg.1662 and 457391.3.peg.1668 | -